A KEGG organism pathway
Organism: Numenius arquata (Eurasian curlew) (Eukaryotes > Animals > Birds > other Neoaves)
The steps and any description are KEGG's general ones. This genome's genes are matched to them by orthology.
Only part of this genome's gene assignments is listed here. (part 7 of 10)

## Further reactions
- Folate <=> Tetrahydrofolate. Tetrahydrofolate + 2 NADP+ <=> Folate + 2 NADPH + 2 H+ (R00940, EC 1.5.1.3). Catalysed by dihydrofolate reductase: DHFR.
- Dihydrofolate <=> Folate. Dihydrofolate + NADP+ <=> Folate + NADPH + H+ (R02236, EC 1.5.1.3). Catalysed by dihydrofolate reductase: DHFR.
- Thiosulfate <=> Sulfite. Thiosulfate + Cyanide ion <=> Sulfite + Thiocyanate (R01931, EC 2.8.1.1). Catalysed by thiosulfate/3-mercaptopyruvate sulfurtransferase: 141462495, TST.
- ADP <=> AMP. ADP + H2O <=> AMP + Orthophosphate (R00122, EC 3.6.1.5). Catalysed by apyrase: ENTPD3, 141473517, ENTPD8, 141473528.
- AMP <=> Adenosine. ATP + Adenosine <=> ADP + AMP (R00185, EC 2.7.1.20). Catalysed by adenosine kinase: ADK (141469183).
- AMP <=> Adenine. AMP + Diphosphate <=> Adenine + 5-Phospho-alpha-D-ribose 1-diphosphate (R00190, EC 2.4.2.7). Catalysed by adenine phosphoribosyltransferase: APRT (141471502).
- P1,P4-Bis(5'-adenosyl)tetraphosphate <=> ATP. P1,P4-Bis(5'-adenosyl)tetraphosphate + H2O <=> ATP + AMP (R00184, EC 3.6.1.17). Catalysed by bis(5'-nucleosidyl)-tetraphosphatase: NUDT2 (141477106).
- ATP <=> AMP. ATP + H2O <=> AMP + Diphosphate (R00087, EC 3.6.1.9). Catalysed by ectonucleotide pyrophosphatase/phosphodiesterase family member 1/3: ENPP1, ENPP3.
- ATP <=> 3',5'-Cyclic AMP. ATP <=> 3',5'-Cyclic AMP + Diphosphate (R00089, EC 4.6.1.1). Catalysed by adenylate cyclase 1: ADCY1; adenylate cyclase 2: ADCY2; adenylate cyclase 3: ADCY3; adenylate cyclase 5: ADCY5; adenylate cyclase 6: ADCY6; adenylate cyclase 7: ADCY7; adenylate cyclase 8: ADCY8; adenylate cyclase 9: ADCY9.
- 3',5'-Cyclic AMP <=> AMP. 3',5'-Cyclic AMP + H2O <=> AMP (R00191, EC 3.1.4.17, 3.1.4.53). Catalysed by cAMP-specific phosphodiesterase 4: PDE4B (141467542), PDE4C (141475470), 141476800, PDE4D (141477319); dual 3',5'-cyclic-AMP and -GMP phosphodiesterase 11: PDE11A; calcium/calmodulin-dependent 3',5'-cyclic nucleotide phosphodiesterase: PDE1A, PDE1C, PDE1B; cGMP-dependent 3',5'-cyclic phosphodiesterase: PDE2A; high affinity cAMP-specific 3',5'-cyclic phosphodiesterase 7: PDE7A (141464154), PDE7B (141475402); high affinity cAMP-specific and IBMX-insensitive 3',5'-cyclic phosphodiesterase 8: PDE8A (141470478), PDE8B (141477662); cAMP and cAMP-inhibited cGMP 3',5'-cyclic phosphodiesterase 10: PDE10A; cGMP-inhibited 3',5'-cyclic phosphodiesterase A: PDE3A.
- dATP <=> dADP. dATP + Pyruvate <=> dADP + Phosphoenolpyruvate (R01138, EC 2.7.1.40). Catalysed by pyruvate kinase: PKM.
- dADP <=> dAMP. ATP + dAMP <=> ADP + dADP (R01547, EC 2.7.4.3). Catalysed by adenylate kinase: AK6.
- dAMP <=> Deoxyadenosine. dAMP + H2O <=> Deoxyadenosine + Orthophosphate (R02088, EC 3.1.3.5, 3.1.3.89). Catalysed by 5'-nucleotidase: 141465740, NT5C1B, NT5M, NT5C2, NT5C, NT5C1A, 141475656; 5'-deoxynucleotidase: HDDC2; 5'-nucleotidase: NT5E.
- Deoxyadenosine <=> Deoxyinosine. Deoxyadenosine + H2O <=> Deoxyinosine + Ammonia (R02556, EC 3.5.4.4). Catalysed by adenosine deaminase: ADA.
- dAMP <=> Deoxyadenosine. ATP + Deoxyadenosine <=> ADP + dAMP (R02089, EC 2.7.1.76). Catalysed by deoxycitidine/deoxyadenosine/deoxyguanosine kinase: DCK, 141470006.
- Hydrogen sulfide <=> S-Sulfanylglutathione. Hydrogen sulfide + Glutathione + Quinone <=> S-Sulfanylglutathione + Hydroquinone (R11929, EC 1.8.5.8). Catalysed by eukaryotic sulfide quinone oxidoreductase: SQOR (141470386).
- Cob(I)yrinate a,c diamide <=> Adenosyl cobyrinate a,c diamide. Cob(I)yrinate a,c diamide + ATP <=> Adenosyl cobyrinate a,c diamide + Triphosphate (R05220, EC 2.5.1.17). Catalysed by cob(I)alamin adenosyltransferase: MMAB.
- 1-(5'-Phosphoribosyl)-5-amino-4-imidazolecarboxamide <=> 5-Amino-4-imidazolecarboxyamide. 1-(5'-Phosphoribosyl)-5-amino-4-imidazolecarboxamide + Diphosphate <=> 5-Amino-4-imidazolecarboxyamide + 5-Phospho-alpha-D-ribose 1-diphosphate (R04378, EC 2.4.2.7). Catalysed by adenine phosphoribosyltransferase: APRT.
- IMP <=> Hypoxanthine. IMP + Diphosphate <=> Hypoxanthine + 5-Phospho-alpha-D-ribose 1-diphosphate (R01132, EC 2.4.2.8). Catalysed by hypoxanthine phosphoribosyltransferase: HPRT1, 141471380.
- IMP <=> GMP. IMP + Ammonia + NADP+ <=> GMP + NADPH + H+ (R01134, EC 1.7.1.7). Catalysed by GMP reductase: GMPR (141463775).
- Dimethylallyl diphosphate <=> tRNA containing 6-isopentenyladenosine. Dimethylallyl diphosphate + tRNA adenine <=> Diphosphate + tRNA containing 6-isopentenyladenosine (R01122, EC 2.5.1.75). Catalysed by tRNA dimethylallyltransferase: TRIT1 (141474250).
- 3-Methyl-2-oxobutanoic acid <=> [Dihydrolipoyllysine-residue (2-methylpropanoyl)transferase] S-(2-methylpropanoyl)dihydrolipoyllysine. 3-Methyl-2-oxobutanoic acid + Enzyme N6-(lipoyl)lysine <=> [Dihydrolipoyllysine-residue (2-methylpropanoyl)transferase] S-(2-methylpropanoyl)dihydrolipoyllysine + CO2 (R01701, EC 1.2.4.4). Catalysed by 2-oxoisovalerate dehydrogenase E1 component subunit beta: BCKDHB.
- 2-Oxobutanoate <=> 2-(alpha-Hydroxypropyl)thiamine diphosphate. 2-Oxobutanoate + Thiamin diphosphate <=> 2-(alpha-Hydroxypropyl)thiamine diphosphate + CO2 (R10996, EC 1.2.4.4). Catalysed by 2-oxoisovalerate dehydrogenase E1 component subunit beta: BCKDHB.
- 2-(alpha-Hydroxypropyl)thiamine diphosphate <=> Enzyme N6-(S-propyldihydrolipoyl)lysine. 2-(alpha-Hydroxypropyl)thiamine diphosphate + Enzyme N6-(lipoyl)lysine <=> Enzyme N6-(S-propyldihydrolipoyl)lysine + Thiamin diphosphate (R10997, EC 1.2.4.4). Catalysed by 2-oxoisovalerate dehydrogenase E1 component subunit beta: BCKDHB.
- (S)-3-Methyl-2-oxopentanoic acid <=> [Dihydrolipoyllysine-residue (2-methylpropanoyl)transferase] S-(2-methylbutanoyl)dihydrolipoyllysine. (S)-3-Methyl-2-oxopentanoic acid + Enzyme N6-(lipoyl)lysine <=> [Dihydrolipoyllysine-residue (2-methylpropanoyl)transferase] S-(2-methylbutanoyl)dihydrolipoyllysine + CO2 (R04225, EC 1.2.4.4). Catalysed by 2-oxoisovalerate dehydrogenase E1 component subunit beta: BCKDHB.
- (S)-2-Methylbutanoyl-CoA <=> [Dihydrolipoyllysine-residue (2-methylpropanoyl)transferase] S-(2-methylbutanoyl)dihydrolipoyllysine. (S)-2-Methylbutanoyl-CoA + Enzyme N6-(dihydrolipoyl)lysine <=> CoA + [Dihydrolipoyllysine-residue (2-methylpropanoyl)transferase] S-(2-methylbutanoyl)dihydrolipoyllysine (R03174, EC 2.3.1.168). Catalysed by 2-oxoisovalerate dehydrogenase E2 component (dihydrolipoyl transacylase): DBT.
- D-Fructose <=> D-Fructose 6-phosphate. ATP + D-Fructose <=> ADP + D-Fructose 6-phosphate (R00760, EC 2.7.1.1). Catalysed by hexokinase: HK1, 141469314, HK3, HK2.
- D-Fructose <=> D-Fructose 1-phosphate. ATP + D-Fructose <=> ADP + D-Fructose 1-phosphate (R00866, EC 2.7.1.3). Catalysed by ketohexokinase: KHK (141468566).
- D-Fructose 1-phosphate <=> Glycerone phosphate. D-Fructose 1-phosphate <=> Glycerone phosphate + D-Glyceraldehyde (R02568, EC 4.1.2.13). Catalysed by fructose-bisphosphate aldolase, class I: ALDOC, ALDOB, 141478767.
- alpha-D-Glucose <=> beta-D-Glucose (R01602, EC 5.1.3.3). Catalysed by aldose 1-epimerase: GALM.
- beta-D-Glucose <=> beta-D-Glucose 6-phosphate. ATP + beta-D-Glucose <=> ADP + beta-D-Glucose 6-phosphate (R01600, EC 2.7.1.1, 2.7.1.2). Catalysed by hexokinase: HK1, 141469314, HK3, HK2; glucokinase: GCK.
- beta-D-Glucose <=> beta-D-Glucose 6-phosphate. beta-D-Glucose + ADP <=> beta-D-Glucose 6-phosphate + AMP (R09086, EC 2.7.1.147). Catalysed by ADP-dependent glucokinase: ADPGK.
- alpha-D-Glucose 6-phosphate <=> alpha-D-Glucose. alpha-D-Glucose 6-phosphate + H2O <=> alpha-D-Glucose + Orthophosphate (R01788, EC 3.1.3.9). Catalysed by glucose-6-phosphatase: G6PC2 (141463164), G6PC1 (141474755), G6PC3 (141474827).
- (Man)1 (Ser/Thr)1 <=> (GlcNAc)1 (Man)1 (Ser/Thr)1. UDP-N-acetyl-D-glucosamine + G13027 <=> UDP + G13026 (R07619, EC 2.4.1.-). Catalysed by beta-1,2-N-acetylglucosaminyltransferase: POMGNT1 (141467121).
- (GlcNAc)1 (Man)1 (Ser/Thr)1 <=> (GlcNAc)2 (Man)1 (Ser/Thr)1. UDP-N-acetyl-D-glucosamine + G13026 <=> UDP + G13028 (R07621, EC 2.4.1.-). Catalysed by mannosyl alpha-1,6-glycoprotein beta-1,6-N-acetyl-glucosaminyltransferase, isozyme B: MGAT5B.
- CTP <=> CMP. CTP + H2O <=> CMP + Diphosphate (R00515, EC 3.6.1.9, 3.6.1.-). Catalysed by ectonucleotide pyrophosphatase/phosphodiesterase family member 1/3: ENPP1, ENPP3; putative bifunctional nucleoside triphosphate pyrophosphatase / methyltransferase: ASMTL (141463695).
- CMP <=> Cytidine. CMP + H2O <=> Cytidine + Orthophosphate (R00511, EC 3.1.3.5). Catalysed by 5'-nucleotidase: 141465740, NT5C1B, NT5M, NT5C2, NT5C, NT5C1A, 141475656; 5'-nucleotidase: NT5E.
- Cytidine <=> Uridine. Cytidine + H2O <=> Uridine + Ammonia (R01878, EC 3.5.4.5). Catalysed by cytidine deaminase: CDA (141474052).
- Malonate <=> Malonyl-CoA. ATP + Malonate + CoA <=> AMP + Diphosphate + Malonyl-CoA (R12300, EC 6.2.1.76, 6.2.1.-). Catalysed by malonyl-CoA/methylmalonyl-CoA synthetase: ACSF3.
- Uracil <=> Pseudouridine 5'-phosphate. Uracil + D-Ribose 5-phosphate <=> Pseudouridine 5'-phosphate + H2O (R01055, EC 4.2.1.70). Catalysed by pseudouridylate synthase / pseudouridine kinase: 141479615.
- CMP <=> Cytidine. ATP + Cytidine <=> ADP + CMP (R00513, EC 2.7.1.48). Catalysed by uridine kinase: UCK2 (141467337), 141468831, UCKL1 (141471087), UCK1 (141473736).
- CMP <=> Cytidine. UTP + Cytidine <=> UDP + CMP (R00516). Catalysed by uridine kinase: UCK2, 141468831, UCKL1, UCK1.
- CMP <=> Cytidine. GTP + Cytidine <=> GDP + CMP (R00517, EC 2.7.1.48). Catalysed by uridine kinase: UCK2, 141468831, UCKL1, UCK1.
- CMP <=> Cytidine. dATP + Cytidine <=> dADP + CMP (R01548). Catalysed by uridine kinase: UCK2, 141468831, UCKL1, UCK1.
- CMP <=> Cytidine. dGTP + Cytidine <=> dGDP + CMP (R02091). Catalysed by uridine kinase: UCK2, 141468831, UCKL1, UCK1.
- CMP <=> Cytidine. dCTP + Cytidine <=> dCDP + CMP (R02371). Catalysed by uridine kinase: UCK2, 141468831, UCKL1, UCK1.
- CMP <=> Cytidine. dUTP + Cytidine <=> dUDP + CMP (R02372). Catalysed by uridine kinase: UCK2, 141468831, UCKL1, UCK1.
- CTP <=> CDP. CTP + H2O <=> CDP + Orthophosphate (R00569, EC 3.6.1.5). Catalysed by apyrase: ENTPD3, 141473517, ENTPD8, 141473528.
- CDP <=> CMP. ATP + CMP <=> ADP + CDP (R00512, EC 2.7.4.14). Catalysed by UMP-CMP kinase: CMPK1.
- CDP <=> CMP. CDP + H2O <=> CMP + Orthophosphate (R00514, EC 3.6.1.5). Catalysed by apyrase: ENTPD3, 141473517, ENTPD8, 141473528.
- UTP <=> UDP. UTP + H2O <=> UDP + Orthophosphate (R00159, EC 3.6.1.5). Catalysed by apyrase: ENTPD3, 141473517, ENTPD8, 141473528.
- dUDP <=> dUMP. ATP + dUMP <=> ADP + dUDP (R02098, EC 2.7.4.9). Catalysed by dTMP kinase: DTYMK.
- dUMP <=> dCMP. dCMP + H2O <=> dUMP + Ammonia (R01663, EC 3.5.4.12). Catalysed by dCMP deaminase: DCTD (141469264).
- L-Lysine + Biotin <=> Biocytin. Biocytin + H2O <=> Biotin + L-Lysine (R01077, EC 3.5.1.12). Catalysed by biotinidase: BTD (141466333).
- D-Proline <=> 1-Pyrroline-2-carboxylate. D-Proline + Oxygen <=> 1-Pyrroline-2-carboxylate + Hydrogen peroxide (R02894, EC 1.4.3.3). Catalysed by D-amino-acid oxidase: DAO.
- (S)-2,3,4,5-Tetrahydropyridine-2-carboxylate <=> L-Pipecolate. L-Pipecolate + Oxygen <=> (S)-2,3,4,5-Tetrahydropyridine-2-carboxylate + Hydrogen peroxide (R02204, EC 1.5.3.7). Catalysed by sarcosine oxidase / L-pipecolate oxidase: PIPOX.
- L-Serine <=> D-Serine (R00589, EC 5.1.1.18). Catalysed by serine racemase: SRR (141473305).
- D-Serine <=> Pyruvate. D-Serine <=> Pyruvate + Ammonia (R00221, EC 4.3.1.18). Catalysed by D-serine ammonia-lyase: 141471081.
- L-Serine <=> Dehydroalanine. L-Serine <=> Dehydroalanine + H2O (R00590, EC 4.3.1.17). Catalysed by L-serine/L-threonine ammonia-lyase: SDSL.
- L-Serine <=> L-Cysteine. L-Serine + Hydrogen sulfide <=> L-Cysteine + H2O (R00891, EC 4.2.1.22). Catalysed by cystathionine beta-synthase: 141473049.
- L-Serine <=> 5,10-Methylenetetrahydromethanopterin. L-Serine + 5,6,7,8-Tetrahydromethanopterin <=> 5,10-Methylenetetrahydromethanopterin + Glycine + H2O (R09099, EC 2.1.2.1). Catalysed by glycine hydroxymethyltransferase: SHMT1, SHMT2.
- Uroporphyrinogen I <=> Coproporphyrinogen I. Uroporphyrinogen I <=> Coproporphyrinogen I + 4 CO2 (R04972, EC 4.1.1.37). Catalysed by uroporphyrinogen decarboxylase: UROD.
- Heme <=> Biliverdin. Heme + 3 [Reduced NADPH---hemoprotein reductase] + 3 Oxygen <=> Biliverdin + CO + Fe2+ + 3 [Oxidized NADPH---hemoprotein reductase] + 3 H2O (R00311, EC 1.14.14.18). Catalysed by heme oxygenase 1: HMOX1 (141479365).
- Heme <=> Cytochrome c. Cytochrome c <=> Apocytochrome c + Heme (R02480, EC 4.4.1.17). Catalysed by cytochrome c heme-lyase: HCCS (141467131).
- Heme <=> Heme O. Heme + H2O + trans,trans-Farnesyl diphosphate <=> Heme O + Diphosphate (R07411, EC 2.5.1.141). Catalysed by heme o synthase: COX10 (141472877).
- L-Proline <=> Hydroxyproline. L-Proline + 2-Oxoglutarate + Oxygen <=> Hydroxyproline + Succinate + CO2 (R01252, EC 1.14.11.2). Catalysed by prolyl 4-hydroxylase: P4HA3 (141466385), P4HA1 (141469533), P4HA2 (141469871).
- Hydroxyproline <=> L-1-Pyrroline-3-hydroxy-5-carboxylate. Hydroxyproline + NAD+ <=> L-1-Pyrroline-3-hydroxy-5-carboxylate + NADH + H+ (R03291, EC 1.5.1.2). Catalysed by pyrroline-5-carboxylate reductase: PYCR1.
- Hydroxyproline <=> L-1-Pyrroline-3-hydroxy-5-carboxylate. Hydroxyproline + NADP+ <=> L-1-Pyrroline-3-hydroxy-5-carboxylate + NADPH + H+ (R03293, EC 1.5.1.2). Catalysed by pyrroline-5-carboxylate reductase: PYCR1.
- alpha-D-Ribose 1-phosphate <=> D-Ribose 5-phosphate (R01057, EC 5.4.2.2, 5.4.2.7). Catalysed by phosphoglucomutase: PGM1; phosphoglucomutase / phosphopentomutase: PGM2.
- UMP <=> UTP. UTP + H2O <=> UMP + Diphosphate (R00662, EC 3.6.1.9, 3.6.1.-). Catalysed by ectonucleotide pyrophosphatase/phosphodiesterase family member 1/3: ENPP1, ENPP3; putative bifunctional nucleoside triphosphate pyrophosphatase / methyltransferase: ASMTL.
- UMP <=> Uridine. UMP + H2O <=> Uridine + Orthophosphate (R00963, EC 3.1.3.5). Catalysed by 5'-nucleotidase: 141465740, NT5C1B, NT5M, NT5C2, NT5C, NT5C1A, 141475656; 5'-nucleotidase: NT5E.
- UMP <=> Uridine. UTP + Uridine <=> UDP + UMP (R00967). Catalysed by uridine kinase: UCK2, 141468831, UCKL1, UCK1.
- UMP <=> Uridine. GTP + Uridine <=> GDP + UMP (R00968, EC 2.7.1.48). Catalysed by uridine kinase: UCK2, 141468831, UCKL1, UCK1.
- UMP <=> Uridine. ITP + Uridine <=> IDP + UMP (R00970). Catalysed by uridine kinase: UCK2, 141468831, UCKL1, UCK1.
- UMP <=> Uridine. dGTP + Uridine <=> dGDP + UMP (R01880). Catalysed by uridine kinase: UCK2, 141468831, UCKL1, UCK1.
- UMP <=> Uridine. dTTP + Uridine <=> dTDP + UMP (R02097). Catalysed by uridine kinase: UCK2, 141468831, UCKL1, UCK1.
- UMP <=> Uridine. dCTP + Uridine <=> dCDP + UMP (R02327). Catalysed by uridine kinase: UCK2, 141468831, UCKL1, UCK1.
- UMP <=> Uridine. dUTP + Uridine <=> dUDP + UMP (R02332). Catalysed by uridine kinase: UCK2, 141468831, UCKL1, UCK1.
- Riboflavin <=> FMN. FMN + H2O <=> Riboflavin + Orthophosphate (R00548, EC 3.1.3.2). Catalysed by tartrate-resistant acid phosphatase type 5: ACP5 (141478545).
- FAD <=> FMN. FAD + H2O <=> AMP + FMN (R00160, EC 3.6.1.9). Catalysed by ectonucleotide pyrophosphatase/phosphodiesterase family member 1/3: ENPP1, ENPP3.
- Thiamin diphosphate <=> Thiamin monophosphate. Thiamin diphosphate + H2O <=> Thiamin monophosphate + Orthophosphate (R00615, EC 3.6.1.15). Catalysed by nucleoside-triphosphatase: NTPCR.
- 1-Phosphatidyl-D-myo-inositol <=> Inositol 1-phosphate. 1-Phosphatidyl-D-myo-inositol + H2O <=> Inositol 1-phosphate + 1,2-Diacyl-sn-glycerol (R03332, EC 3.1.4.11, 4.6.1.13). Catalysed by phosphatidylinositol phospholipase C, gamma-1: 141462832, PLCG1; 1-phosphatidylinositol phosphodiesterase: 141467923; phosphatidylinositol phospholipase C, delta: PLCD4, PLCD1, PLCD3; phosphatidylinositol phospholipase C, beta: PLCB2, PLCB1, PLCB4; phosphatidylinositol phospholipase C, gamma-2: PLCG2; phosphatidylinositol phospholipase C, epsilon: PLCE1; phosphatidylinositol phospholipase C, zeta: PLCZ1; phosphatidylinositol phospholipase C, eta: PLCH1, PLCH2.
- Inositol 1-phosphate <=> myo-Inositol. Inositol 1-phosphate + H2O <=> myo-Inositol + Orthophosphate (R01185, EC 3.1.3.25). Catalysed by myo-inositol-1(or 4)-monophosphatase: IMPA1, IMPA2.
- 1-Phosphatidyl-D-myo-inositol <=> 1-Phosphatidyl-1D-myo-inositol 3-phosphate. ATP + 1-Phosphatidyl-D-myo-inositol <=> ADP + 1-Phosphatidyl-1D-myo-inositol 3-phosphate (R03362, EC 2.7.1.137, 2.7.1.154). Catalysed by phosphatidylinositol 3-kinase: PIK3C3 (141476982); phosphatidylinositol-4-phosphate 3-kinase: PIK3C2A (141466214), PIK3C2B (141475250), PIK3C2G (141479018).
- 1-Phosphatidyl-D-myo-inositol <=> 1-Phosphatidyl-1D-myo-inositol 3-phosphate. 1-Phosphatidyl-1D-myo-inositol 3-phosphate + H2O <=> 1-Phosphatidyl-D-myo-inositol + Orthophosphate (R03363, EC 3.1.3.64, 3.1.3.67). Catalysed by myotubularin: MTM1 (141465055); phosphatidylinositol-3,4,5-trisphosphate 3-phosphatase and dual-specificity protein phosphatase PTEN: PTEN (141469155).
- 1-Phosphatidyl-D-myo-inositol <=> 1-Phosphatidyl-1D-myo-inositol 4-phosphate. 1-Phosphatidyl-1D-myo-inositol 4-phosphate + H2O <=> 1-Phosphatidyl-D-myo-inositol + Orthophosphate (R11680, EC 3.1.3.-). Catalysed by phosphatidylinositol 4-phosphatase: SACM1L (141466655); phosphatidylinositol 4-phosphatase: INPP5F (141472158).
- 1-Phosphatidyl-1D-myo-inositol 4-phosphate <=> 1-Phosphatidyl-D-myo-inositol 4,5-bisphosphate. 1-Phosphatidyl-D-myo-inositol 4,5-bisphosphate + H2O <=> 1-Phosphatidyl-1D-myo-inositol 4-phosphate + Orthophosphate (R04404, EC 3.1.3.36). Catalysed by inositol polyphosphate 5-phosphatase INPP5B/F: OCRL (141464340), INPP5B (141474170); inositol polyphosphate 5-phosphatase INPP5E: INPP5E (141473629); synaptojanin: SYNJ1 (141472377), SYNJ2 (141477048).
- 1-Phosphatidyl-1D-myo-inositol 4-phosphate <=> 1-Phosphatidyl-1D-myo-inositol 3,4-bisphosphate. ATP + 1-Phosphatidyl-1D-myo-inositol 4-phosphate <=> ADP + 1-Phosphatidyl-1D-myo-inositol 3,4-bisphosphate (R05795, EC 2.7.1.154). Catalysed by phosphatidylinositol-4-phosphate 3-kinase: PIK3C2A, PIK3C2B, PIK3C2G.
- 1-Phosphatidyl-1D-myo-inositol 3,4-bisphosphate <=> 1-Phosphatidyl-1D-myo-inositol 3-phosphate. 1-Phosphatidyl-1D-myo-inositol 3,4-bisphosphate + H2O <=> 1-Phosphatidyl-1D-myo-inositol 3-phosphate + Orthophosphate (R07299, EC 3.1.3.66). Catalysed by inositol polyphosphate-4-phosphatase: INPP4A, INPP4B.
- (GlcN)1 (Ino(acyl)-P)1 (Man)3 (EtN)1 (P)1 <=> (GlcN)1 (Ino(acyl)-P)1 (Man)4 (EtN)1 (P)1. Dolichyl phosphate D-mannose + G00149 <=> Dolichyl phosphate + G00140 (R07129, EC 2.4.1.-). Catalysed by GPI mannosyltransferase 4: PIGZ (141468676).
- (GlcN)1 (Ino(acyl)-P)1 (Man)4 (EtN)1 (P)1 <=> (GlcN)1 (Ino(acyl)-P)1 (Man)4 (EtN)2 (P)2. Phosphatidylethanolamine + G00140 <=> 1,2-Diacyl-sn-glycerol + G00141 (R05923, EC 2.7.-.-). Catalysed by GPI ethanolamine phosphate transferase 2/3 subunit F: PIGF.
- (GlcN)1 (Ino(acyl)-P)1 (Man)4 (EtN)2 (P)2 <=> (GlcN)1 (Ino(acyl)-P)1 (Man)4 (EtN)3 (P)3. Phosphatidylethanolamine + G00141 <=> 1,2-Diacyl-sn-glycerol + G00151 (R05924, EC 2.7.-.-). Catalysed by GPI ethanolamine phosphate transferase 2/3 subunit F: PIGF; ethanolamine phosphate transferase 2 subunit G: PIGG.
- 2-Polyprenyl-6-methoxy-1,4-benzoquinone <=> 2-Polyprenyl-3-methyl-6-methoxy-1,4-benzoquinone. 2-Polyprenyl-6-methoxy-1,4-benzoquinone + S-Adenosyl-L-methionine <=> 2-Polyprenyl-3-methyl-6-methoxy-1,4-benzoquinone + S-Adenosyl-L-homocysteine (R08774). Catalysed by 2-methoxy-6-polyprenyl-1,4-benzoquinol methylase: COQ5.
- UDP-glucose <=> D-Glucose 1-phosphate. UDP-glucose + H2O <=> UMP + D-Glucose 1-phosphate (R00287, EC 3.6.1.9). Catalysed by ectonucleotide pyrophosphatase/phosphodiesterase family member 1/3: ENPP1, ENPP3.
- Sucrose <=> D-Glucose + D-Fructose. Sucrose + H2O <=> D-Fructose + D-Glucose (R00801, EC 3.2.1.20). Catalysed by lysosomal alpha-glucosidase: 141471763, GAA (141472844); neutral alpha-glucosidase C: GANC (141465500).
- D-Glucose 1-phosphate <=> alpha-D-Glucose 1,6-bisphosphate. 3-Phospho-D-glyceroyl phosphate + D-Glucose 1-phosphate <=> 3-Phospho-D-glycerate + alpha-D-Glucose 1,6-bisphosphate (R01660, EC 2.7.1.106). Catalysed by glucose-1,6-bisphosphate synthase: PGM2L1 (141479396).
- UDP-glucuronate <=> D-Glucuronate. UDP-glucuronate + H2O <=> UDP + D-Glucuronate (R08615, EC 2.4.1.17). Catalysed by glucuronosyltransferase: 141464319.
- D-Glucuronolactone <=> D-Glucarate. D-Glucuronolactone + NAD+ + 2 H2O <=> D-Glucarate + NADH + H+ (R02957, EC 1.2.1.3). Catalysed by aldehyde dehydrogenase family 9 member A1: ALDH9A1; aldehyde dehydrogenase family 7 member A1: ALDH7A1.
- (GlcNAc)3 (Man)3 (Asn)1 <=> (GlcNAc)3 (LFuc)1 (Man)3 (Asn)1. GDP-L-fucose + G00014 <=> GDP + G10770 (R09319, EC 2.4.1.68). Catalysed by glycoprotein 6-alpha-L-fucosyltransferase: FUT8.
- (Gal)1 (GlcNAc)3 (LFuc)1 (Man)3 (Asn)1 <=> (Gal)1 (GlcNAc)2 (LFuc)1 (Man)3 (Asn)1. G13057 + H2O <=> N-Acetyl-D-glucosamine + G13058 (R09323, EC 3.2.1.52). Catalysed by hexosaminidase: 141471898, HEXD (141472871).
- Indole-3-acetaldehyde <=> Indole-3-acetate. Indole-3-acetaldehyde + NAD+ + H2O <=> Indole-3-acetate + NADH + H+ (R02678, EC 1.2.1.3). Catalysed by aldehyde dehydrogenase family 9 member A1: ALDH9A1; aldehyde dehydrogenase family 7 member A1: ALDH7A1.
- 3,4-Dihydroxyphenylacetaldehyde <=> 3,4-Dihydroxyphenylacetate. 3,4-Dihydroxyphenylacetaldehyde + NAD+ + H2O <=> 3,4-Dihydroxyphenylacetate + NADH + H+ (R03300, EC 1.2.1.5). Catalysed by aldehyde dehydrogenase (NAD(P)+): 141465658.
- 3,4-Dihydroxyphenylacetaldehyde <=> 3,4-Dihydroxyphenylacetate. 3,4-Dihydroxyphenylacetaldehyde + NADP+ + H2O <=> 3,4-Dihydroxyphenylacetate + NADPH + H+ (R03302, EC 1.2.1.5). Catalysed by aldehyde dehydrogenase (NAD(P)+): 141465658.
- L-Formylkynurenine <=> Formylanthranilate. L-Formylkynurenine + H2O <=> Formylanthranilate + L-Alanine (R03936, EC 3.7.1.3). Catalysed by kynureninase: KYNU.
- Anthranilate <=> L-Kynurenine. L-Kynurenine + H2O <=> Anthranilate + L-Alanine (R00987, EC 3.7.1.3). Catalysed by kynureninase: KYNU.
- L-Kynurenine <=> 4-(2-Aminophenyl)-2,4-dioxobutanoate. L-Kynurenine + 2-Oxoglutarate <=> 4-(2-Aminophenyl)-2,4-dioxobutanoate + L-Glutamate (R01956, EC 2.6.1.7). Catalysed by kynurenine---oxoglutarate transaminase / cysteine-S-conjugate beta-lyase / glutamine---phenylpyruvate transaminase: KYAT3, KYAT1; kynurenine/2-aminoadipate aminotransferase: AADAT.
- 3-Hydroxyanthranilate <=> Cinnavalininate. 2 3-Hydroxyanthranilate + 4 Oxygen <=> Cinnavalininate + 2 Superoxide + 2 Hydrogen peroxide + 2 H+ (R02670, EC 1.11.1.6). Catalysed by catalase: CAT.
- Nicotinate D-ribonucleotide <=> Nicotinate. Nicotinate D-ribonucleotide + Diphosphate + ADP + Orthophosphate <=> Nicotinate + 5-Phospho-alpha-D-ribose 1-diphosphate + ATP + H2O + H+ (R01724, EC 6.3.4.21). Catalysed by nicotinate phosphoribosyltransferase: NAPRT (141462887).
- Nicotinate D-ribonucleotide <=> Deamino-NAD+. Deamino-NAD+ + H2O <=> AMP + Nicotinate D-ribonucleotide (R03004, EC 3.6.1.22, 3.6.1.9). Catalysed by ectonucleotide pyrophosphatase/phosphodiesterase family member 1/3: ENPP1, ENPP3; NAD+ diphosphatase: NUDT13 (141469352), NUDT12 (141477291).
- Nicotinate D-ribonucleotide <=> Nicotinate D-ribonucleoside. Nicotinate D-ribonucleotide + H2O <=> Nicotinate D-ribonucleoside + Orthophosphate (R03346, EC 3.1.3.5). Catalysed by 5'-nucleotidase: 141465740, NT5C1B, NT5M, NT5C2, NT5C, NT5C1A, 141475656; 5'-nucleotidase: NT5E.
- Nicotinate D-ribonucleotide <=> Nicotinate D-ribonucleoside. Nicotinate D-ribonucleotide + ADP <=> Nicotinate D-ribonucleoside + ATP (R03347, EC 2.7.1.173). Catalysed by nicotinamide/nicotinate riboside kinase: 141470388, NMRK2 (141475302), NMRK1 (141477611).
- NAD+ <=> Nicotinamide. NAD+ + H2O <=> Nicotinamide + ADP-ribose (R00102, EC 3.2.2.6). Catalysed by ADP-ribosyl cyclase 2: BST1 (141464831).
- NAD+ <=> NADP+. ATP + NAD+ <=> ADP + NADP+ (R00104, EC 2.7.1.23). Catalysed by NAD+ kinase: NADK (141473957).
- NAD+ <=> Nicotinamide. NAD+ + Histone N6-acetyl-L-lysine + H2O <=> Nicotinamide + Histone-L-lysine + O-Acetyl-ADP-ribose + H+ (R10633, EC 2.3.1.286). Catalysed by NAD-dependent protein deacetylase sirtuin 3: SIRT3 (141465619); NAD-dependent protein deacetylase sirtuin 5: SIRT5 (141463992); NAD-dependent protein deacetylase sirtuin 7: SIRT7 (141472994).
- NAD+ <=> Nicotinamide. NAD+ + Protein N6-acetyl-L-lysine + H2O <=> Nicotinamide + Protein lysine + O-Acetyl-ADP-ribose + H+ (R10634, EC 2.3.1.286). Catalysed by NAD-dependent protein deacetylase sirtuin 3: SIRT3; NAD-dependent protein deacetylase sirtuin 5: SIRT5; NAD-dependent protein deacetylase sirtuin 7: SIRT7.
- NAD+ <=> NADP+. NADPH + NAD+ + H+ <=> NADP+ + NADH + H+ (R13176, EC 7.1.1.1). Catalysed by proton-translocating NAD(P)+ transhydrogenase: NNT (141477576).
- dGDP <=> dGTP. dGTP + Pyruvate <=> dGDP + Phosphoenolpyruvate (R01858, EC 2.7.1.40). Catalysed by pyruvate kinase: PKM.
- dCDP <=> dCMP. ATP + dCMP <=> ADP + dCDP (R01665, EC 2.7.4.14). Catalysed by UMP-CMP kinase: CMPK1.
- Links Enzyme N6-(lipoyl)lysine + 4-Methyl-2-oxopentanoate and [Dihydrolipoyllysine-residue (2-methylpropanoyl)transferase] S-(3-methylbutanoyl)dihydrolipoyllysine. 4-Methyl-2-oxopentanoate + Enzyme N6-(lipoyl)lysine <=> [Dihydrolipoyllysine-residue (2-methylpropanoyl)transferase] S-(3-methylbutanoyl)dihydrolipoyllysine + CO2 (R01702, EC 1.2.4.4). Catalysed by 2-oxoisovalerate dehydrogenase E1 component subunit beta: BCKDHB.
- L-Arginine <=> N(omega)-Hydroxyarginine. L-Arginine + Oxygen + NADPH + H+ <=> N(omega)-Hydroxyarginine + NADP+ + H2O (R00558, EC 1.14.13.39). Catalysed by nitric-oxide synthase, brain: NOS1 (141472603); nitric-oxide synthase, inducible: NOS2 (141473429).
- N(omega)-Hydroxyarginine <=> Nitric oxide. NADPH + 2 N(omega)-Hydroxyarginine + 2 Oxygen + H+ <=> NADP+ + 2 Nitric oxide + 2 L-Citrulline + 2 H2O (R00111, EC 1.14.13.39). Catalysed by nitric-oxide synthase, brain: NOS1; nitric-oxide synthase, inducible: NOS2.
- 4-Guanidinobutanoate <=> 4-Aminobutanoate. L-Arginine + 4-Aminobutanoate <=> L-Ornithine + 4-Guanidinobutanoate (R01989, EC 2.1.4.1). Catalysed by glycine amidinotransferase: GATM.
- 4-Aminobutanoate <=> Homocarnosine. Homocarnosine + H2O <=> 4-Aminobutanoate + L-Histidine (R01992, EC 3.4.13.18, 3.4.13.20). Catalysed by beta-Ala-His dipeptidase: CNDP1; cytosolic nonspecific dipeptidase: CNDP2.
- D-Arginine <=> 5-Guanidino-2-oxopentanoate. D-Arginine + H2O + Oxygen <=> 5-Guanidino-2-oxopentanoate + Ammonia + Hydrogen peroxide (R02923, EC 1.4.3.3). Catalysed by D-amino-acid oxidase: DAO.
- L-Citrulline <=> L-Arginine. 2 L-Arginine + 4 Oxygen + 3 NADPH + 3 H+ <=> 2 Nitric oxide + 2 L-Citrulline + 3 NADP+ + 4 H2O (R00557, EC 1.14.13.39). Catalysed by nitric-oxide synthase, brain: NOS1; nitric-oxide synthase, inducible: NOS2.
- Pyridoxamine phosphate <=> Pyridoxamine. ATP + Pyridoxamine <=> ADP + Pyridoxamine phosphate (R02493, EC 2.7.1.35). Catalysed by pyridoxine kinase: PDXK.
- Pyridoxamine phosphate <=> Pyridoxamine. Pyridoxamine + Orthophosphate <=> Pyridoxamine phosphate + H2O (R02494, EC 3.1.3.74). Catalysed by pyridoxal phosphatase: PDXP; pyridoxal phosphate phosphatase PHOSPHO2: PHOSPHO2.
- D-Gluconic acid <=> 6-Phospho-D-gluconate. ATP + D-Gluconic acid <=> ADP + 6-Phospho-D-gluconate (R01737, EC 2.7.1.12). Catalysed by gluconokinase: IDNK (141477477).
- Tryptamine <=> Indole-3-acetaldehyde. Tryptamine + H2O + Oxygen <=> Indole-3-acetaldehyde + Ammonia + Hydrogen peroxide (R02173, EC 1.4.3.4). Catalysed by monoamine oxidase: 141471894, MAOB.
- Pregnenolone <=> 3beta-Hydroxypregn-5-en-20-one sulfate. Pregnenolone + Sulfate <=> 3beta-Hydroxypregn-5-en-20-one sulfate + H2O (R08942, EC 3.1.6.2). Catalysed by steryl-sulfatase: STS.
- 17alpha-Hydroxyprogesterone <=> Androstenedione. 17alpha-Hydroxyprogesterone + [Reduced NADPH---hemoprotein reductase] + Oxygen <=> Androstenedione + Acetate + [Oxidized NADPH---hemoprotein reductase] + H2O (R08518, EC 1.14.14.32). Catalysed by steroid 17alpha-monooxygenase / 17alpha-hydroxyprogesterone deacetylase: CYP17A1.
- 11beta-Hydroxyandrost-4-ene-3,17-dione <=> Adrenosterone. 11beta-Hydroxyandrost-4-ene-3,17-dione + NADP+ <=> Adrenosterone + NADPH + H+ (R04758, EC 1.1.1.146). Catalysed by corticosteroid 11-beta-dehydrogenase isozyme 1: HSD11B1, 141475419.
- Androstenedione <=> 5alpha-Androstane-3,17-dione. 5alpha-Androstane-3,17-dione + NADP+ <=> Androstenedione + NADPH + H+ (R10242, EC 1.3.1.22). Catalysed by 3-oxo-5-alpha-steroid 4-dehydrogenase 2: SRD5A2; 3-oxo-5-alpha-steroid 4-dehydrogenase 3 / polyprenol reductase: SRD5A3.
- Androsterone <=> Androsterone glucuronide. Androsterone + UDP-glucuronate <=> Androsterone glucuronide + UDP (R02478, EC 2.4.1.17). Catalysed by glucuronosyltransferase: 141464319.
- Dehydroepiandrosterone <=> Dehydroepiandrosterone sulfate. Dehydroepiandrosterone sulfate + H2O <=> Dehydroepiandrosterone + Sulfate (R03404, EC 3.1.6.2). Catalysed by steryl-sulfatase: STS.
- Estrone <=> Estradiol-17beta. Estradiol-17beta + NAD+ <=> Estrone + NADH + H+ (R02352, EC 1.1.1.62). Catalysed by 17beta-estradiol 17-dehydrogenase: HSD17B1 (141474783); 17beta-estradiol 17-dehydrogenase / very-long-chain 3-oxoacyl-CoA reductase: HSD17B12 (141465930); 17beta-estradiol 17-dehydrogenase / 3alpha(17beta)-hydroxysteroid dehydrogenase (NAD+): HSD17B2; 17beta-estradiol 17-dehydrogenase / 3beta-hydroxysteroid 3-dehydrogenase: HSD17B7.
- Testosterone <=> Androstenediol. Testosterone + H+ + NADH <=> Androstenediol + NAD+ (R02499, EC 1.1.1.145, 5.3.3.1). Catalysed by 3beta-hydroxy-Delta5-steroid dehydrogenase / steroid Delta-isomerase: 141471108.
- Estriol <=> 16alpha-Hydroxyestrone. Estriol + NAD+ <=> 16alpha-Hydroxyestrone + NADH + H+ (R04681, EC 1.1.1.62). Catalysed by 17beta-estradiol 17-dehydrogenase: HSD17B1; 17beta-estradiol 17-dehydrogenase / very-long-chain 3-oxoacyl-CoA reductase: HSD17B12; 17beta-estradiol 17-dehydrogenase / 3alpha(17beta)-hydroxysteroid dehydrogenase (NAD+): HSD17B2; 17beta-estradiol 17-dehydrogenase / 3beta-hydroxysteroid 3-dehydrogenase: HSD17B7.
- Estriol <=> 16alpha-Hydroxyestrone. Estriol + NADP+ <=> 16alpha-Hydroxyestrone + NADPH + H+ (R04682, EC 1.1.1.62). Catalysed by 17beta-estradiol 17-dehydrogenase: HSD17B1; 17beta-estradiol 17-dehydrogenase / very-long-chain 3-oxoacyl-CoA reductase: HSD17B12; 17beta-estradiol 17-dehydrogenase / 3alpha(17beta)-hydroxysteroid dehydrogenase (NAD+): HSD17B2; 17beta-estradiol 17-dehydrogenase / 3beta-hydroxysteroid 3-dehydrogenase: HSD17B7.
- Estrone <=> Estradiol-17beta. Estradiol-17beta + NADP+ <=> Estrone + NADPH + H+ (R02353, EC 1.1.1.62). Catalysed by 17beta-estradiol 17-dehydrogenase: HSD17B1; 17beta-estradiol 17-dehydrogenase / very-long-chain 3-oxoacyl-CoA reductase: HSD17B12; 17beta-estradiol 17-dehydrogenase / 3alpha(17beta)-hydroxysteroid dehydrogenase (NAD+): HSD17B2; 17beta-estradiol 17-dehydrogenase / 3beta-hydroxysteroid 3-dehydrogenase: HSD17B7.
- Thymidine <=> dTMP. ATP + Thymidine <=> ADP + dTMP (R01567, EC 2.7.1.21). Catalysed by thymidine kinase: TK2 (141471371), TK1 (141472980).

This pathway is Metabolic pathways - Numenius arquata (Eurasian curlew).
KEGG pathway narq01100
